Generic genome-scale metabolic model of Homo sapiens (WalhoutLab/eFPA): Beta oxidation of even-chain fatty acids (mitochondrial)
Organism: Homo sapiens
59 reactions and 13 genes.

- docosanoyl-CoA + FAD → (2E)-docosenoyl-CoA + FADH2 in the mitochondria. Medium-Chain Acyl Coenzyme A Dehydrogenase (EC 1.3.8.7, 1.3.8.8, 1.3.8.9, 1.3.99.-), encoded by ACADVL or ACADL or ACADM or ACAD9.
- (2E)-docosenoyl-CoA + H2O → 3-hydroxydocosanoyl-CoA in the mitochondria. Enoyl Coenzyme A Hydratase (EC 4.2.1.17), encoded by HADHA and EHHADH and ECHS1.
- 3-hydroxydocosanoyl-CoA + NAD+ → 3-oxodocosanoyl-CoA + H+ + NADH in the mitochondria. 3-Hydroxyacyl Coenzyme A Dehydrogenase (EC 1.1.1.35, 1.1.1.211), encoded by HSD17B10 and HADHA and HADH.
- 3-oxodocosanoyl-CoA + CoA → acetyl-CoA + eicosanoyl-CoA in the mitochondria. Acetyl Coenzyme A C-Acyltransferase (EC 2.3.1.16, 1.1.1.211), encoded by HADHA and HADHB and ACAA2.
- eicosanoyl-CoA + FAD → (2E)-eicosenoyl-CoA + FADH2 in the mitochondria. Medium-Chain Acyl Coenzyme A Dehydrogenase (EC 1.3.8.7, 1.3.8.8, 1.3.8.9, 1.3.99.-), encoded by ACADVL or ACADL or ACADM or ACAD9.
- (2E)-eicosenoyl-CoA + H2O → 3-hydroxyeicosanoyl-CoA in the mitochondria. Enoyl Coenzyme A Hydratase (EC 4.2.1.17), encoded by HADHA and EHHADH and ECHS1.
- 3-hydroxyeicosanoyl-CoA + NAD+ → 3-oxoeicosanoyl-CoA + H+ + NADH in the mitochondria. 3-Hydroxyacyl Coenzyme A Dehydrogenase (EC 1.1.1.35, 1.1.1.211), encoded by HSD17B10 and HADHA and HADH.
- 3-oxoeicosanoyl-CoA + CoA → acetyl-CoA + stearoyl-CoA in the mitochondria. Acetyl Coenzyme A C-Acyltransferase (EC 2.3.1.16, 1.1.1.211), encoded by HADHA and HADHB and ACAA2.
- FAD + stearoyl-CoA → (2E)-octadecenoyl-CoA + FADH2 in the mitochondria. Medium-Chain Acyl Coenzyme A Dehydrogenase (EC 1.3.8.7, 1.3.8.8, 1.3.8.9, 1.3.99.-), encoded by ACADVL or ACADL or ACADM or ACAD9.
- (2E)-octadecenoyl-CoA + H2O → 3-hydroxyoctadecanoyl-CoA in the mitochondria. Enoyl Coenzyme A Hydratase (EC 4.2.1.17), encoded by HADHA and EHHADH and ECHS1.
- 3-hydroxyoctadecanoyl-CoA + NAD+ → 3-oxooctadecanoyl-CoA + H+ + NADH in the mitochondria. 3-Hydroxyacyl Coenzyme A Dehydrogenase (EC 1.1.1.35, 1.1.1.211), encoded by HSD17B10 and HADHA and HADH.
- 3-oxooctadecanoyl-CoA + CoA → acetyl-CoA + palmitoyl-CoA in the mitochondria. HMR_3118 (EC 2.3.1.16, 1.1.1.211), encoded by HADHA and HADHB and ACAA2.
- FAD + palmitoyl-CoA → (2E)-hexadecenoyl-CoA + FADH2 in the mitochondria. HMR_3121 (EC 1.3.8.7, 1.3.8.8, 1.3.8.9, 1.3.99.-), encoded by ACADVL or ACADL or ACADM or ACAD9. PMID 13295225, 1540149.
- (2E)-hexadecenoyl-CoA + H2O → (S)-3-hydroxyhexadecanoyl-CoA in the mitochondria. HMR_3122 (EC 4.2.1.17), encoded by HADHA and EHHADH and ECHS1. PMID 8012501, 8188243, 1550553.
- (S)-3-hydroxyhexadecanoyl-CoA + NAD+ → 3-oxopalmitoyl-CoA + H+ + NADH in the mitochondria. HMR_3123 (EC 1.1.1.35, 1.1.1.211), encoded by HSD17B10 and HADHA and HADH. PMID 10231530, 10329704, 1550553, 1651711, 7150615, 8188243, 8687463, 9553139.
- 3-oxopalmitoyl-CoA + CoA → acetyl-CoA + myristoyl-CoA in the mitochondria. HMR_3125 (EC 2.3.1.16, 1.1.1.211), encoded by HADHA and HADHB and ACAA2. PMID 10706581, 1121274, 1679347, 3194209, 6378901, 8241273.
- FAD + myristoyl-CoA → (2E)-tetradecenoyl-CoA + FADH2 in the mitochondria. Medium-Chain Acyl Coenzyme A Dehydrogenase (EC 1.3.8.7, 1.3.8.8, 1.3.8.9, 1.3.99.-), encoded by ACADVL or ACADL or ACADM or ACAD9. PMID 13295225, 1540149.
- (2E)-tetradecenoyl-CoA + H2O → (S)-3-hydroxytetradecanoyl-CoA in the mitochondria. HMR_3129 (EC 4.2.1.17), encoded by HADHA and EHHADH and ECHS1. PMID 8012501, 8188243, 1550553.
- (S)-3-hydroxytetradecanoyl-CoA + NAD+ → 3-oxotetradecanoyl-CoA + H+ + NADH in the mitochondria. HMR_3130 (EC 1.1.1.35, 1.1.1.211), encoded by HSD17B10 and HADHA and HADH. PMID 10231530, 10329704, 1550553, 1651711, 7150615, 8188243, 8687463, 9553139.
- 3-oxotetradecanoyl-CoA + CoA → acetyl-CoA + lauroyl-CoA in the mitochondria. HMR_3132 (EC 2.3.1.16, 1.1.1.211), encoded by HADHA and HADHB and ACAA2. PMID 1121274, 1679347, 3194209, 6378901, 8241273, 1550553.
- FAD + lauroyl-CoA → (2E)-dodecenoyl-CoA + FADH2 in the mitochondria. HMR_3135 (EC 1.3.8.7, 1.3.8.8, 1.3.8.9, 1.3.99.-), encoded by ACADVL or ACADL or ACADM or ACAD9. PMID 13295225, 1540149.
- (2E)-dodecenoyl-CoA + H2O → (S)-3-hydroxydodecanoyl-CoA in the mitochondria. HMR_3136 (EC 4.2.1.17), encoded by HADHA and EHHADH and ECHS1. PMID 8012501, 8188243, 13295248.
- (S)-3-hydroxydodecanoyl-CoA + NAD+ → 3-oxododecanoyl-CoA + H+ + NADH in the mitochondria. HMR_3137 (EC 1.1.1.35, 1.1.1.211), encoded by HSD17B10 and HADHA and HADH. PMID 10231530, 10329704, 1550553, 1651711, 7150615, 8188243, 8687463, 9553139.
- 3-oxododecanoyl-CoA + CoA → acetyl-CoA + decanoyl-CoA in the mitochondria. HMR_3139 (EC 2.3.1.16, 1.1.1.211), encoded by HADHA and HADHB and ACAA2. PMID 1121274, 1679347, 3194209, 6378901, 8241273, 1550553.
- decanoyl-CoA + FAD → (2E)-decenoyl-CoA + FADH2 in the mitochondria. HMR_3142 (EC 1.3.8.7, 1.3.99.-), encoded by ACADM or ACAD9. PMID 13295225, 3597357.
- (2E)-decenoyl-CoA + H2O → (S)-hydroxydecanoyl-CoA in the mitochondria. HMR_3143 (EC 4.2.1.17), encoded by HADHA and EHHADH and ECHS1. PMID 8012501, 8188243, 13295248.
- (S)-hydroxydecanoyl-CoA + NAD+ → 3-oxodecanoyl-CoA + H+ + NADH in the mitochondria. HMR_3144 (EC 1.1.1.35, 1.1.1.211), encoded by HSD17B10 and HADHA and HADH. PMID 10231530, 10329704, 1550553, 1651711, 7150615, 8188243, 8687463, 9553139.
- 3-oxodecanoyl-CoA + CoA → acetyl-CoA + octanoyl-CoA in the mitochondria. HMR_3146 (EC 2.3.1.16, 1.1.1.211), encoded by HADHA and HADHB and ACAA2. PMID 1121274, 1679347, 3194209, 6378901, 8241273, 1550553.
- FAD + octanoyl-CoA → (2E)-octenoyl-CoA + FADH2 in the mitochondria. Medium-Chain Acyl Coenzyme A Dehydrogenase (EC 1.3.8.7, 1.3.99.-), encoded by ACADM or ACAD9. PMID 13295225, 3597357.
- (2E)-octenoyl-CoA + H2O → (S)-hydroxyoctanoyl-CoA in the mitochondria. HMR_3150 (EC 4.2.1.17), encoded by HADHA and EHHADH and ECHS1. PMID 8012501, 8188243, 13295248.
- (S)-hydroxyoctanoyl-CoA + NAD+ → 3-oxooctanoyl-CoA + H+ + NADH in the mitochondria. HMR_3151 (EC 1.1.1.35, 1.1.1.211), encoded by HSD17B10 and HADHA and HADH. PMID 10231530, 10329704, 1550553, 1651711, 7150615, 8188243, 8687463, 9553139.
- 3-oxooctanoyl-CoA + CoA → acetyl-CoA + hexanoyl-CoA in the mitochondria. HMR_3153 (EC 2.3.1.16, 1.1.1.211), encoded by HADHA and HADHB and ACAA2. PMID 1121274, 1679347, 3194209, 6378901, 8241273, 1550553.
- FAD + hexanoyl-CoA → (2E)-hexenoyl-CoA + FADH2 in the mitochondria. HMR_3156 (EC 1.3.8.5), encoded by ACADSB. PMID 13295225, 3597357.
- (2E)-hexenoyl-CoA + H2O → (S)-hydroxyhexanoyl-CoA in the mitochondria. HMR_3157 (EC 4.2.1.17), encoded by HADHA and EHHADH and ECHS1. PMID 8012501, 8188243.
- (S)-hydroxyhexanoyl-CoA + NAD+ → 3-oxohexanoyl-CoA + H+ + NADH in the mitochondria. HMR_3158 (EC 1.1.1.35, 1.1.1.211), encoded by HSD17B10 and HADHA and HADH. PMID 10231530, 10329704, 1550553, 1651711, 7150615, 8188243, 8687463, 9553139.
- 3-oxohexanoyl-CoA + CoA → acetyl-CoA + butyryl-CoA in the mitochondria. HMR_3160 (EC 2.3.1.16, 1.1.1.211), encoded by HADHA and HADHB and ACAA2. PMID 10806397, 1121274, 1679347, 1735445, 1979337, 2048733, 3194209, 6378901, 8241273, 1550553.
- (9E)-tetradecenoyl-CoA + 6 CoA + 5 FAD + 6 H2O + 6 NAD+ → 7 acetyl-CoA + 5 FADH2 + 6 H+ + 6 NADH in the mitochondria. Enoyl Coenzyme A Hydratase (EC 4.2.1.17, 1.1.1.35, 1.1.1.211, 1.3.8.7, 1.3.8.8, 1.3.8.9, 2.3.1.16), encoded by ACAA1 or HSD17B10 or ACADVL or HADHA or ACADL or ACADM or ECHS1 or HADHB or HADH or ACAA2 or ACAD9.
- (13Z)-octadecenoyl-CoA + 8 CoA + 7 FAD + 8 H2O + 8 NAD+ → 9 acetyl-CoA + 7 FADH2 + 8 H+ + 8 NADH in the mitochondria. Enoyl Coenzyme A Hydratase (EC 4.2.1.17, 1.1.1.35, 1.1.1.211, 1.3.8.7, 1.3.8.8, 1.3.8.9, 2.3.1.16), encoded by ACAA1 or HSD17B10 or ACADVL or HADHA or ACADL or ACADM or ECHS1 or HADHB or HADH or ACAA2 or ACAD9.
- (9E)-octadecenoyl-CoA + 8 CoA + 7 FAD + 8 H2O + 8 NAD+ → 9 acetyl-CoA + 7 FADH2 + 8 H+ + 8 NADH in the mitochondria. Enoyl Coenzyme A Hydratase (EC 4.2.1.17, 1.1.1.35, 1.1.1.211, 1.3.8.7, 1.3.8.8, 1.3.8.9, 2.3.1.16), encoded by ACAA1 or HSD17B10 or ACADVL or HADHA or ACADL or ACADM or ECHS1 or HADHB or HADH or ACAA2 or ACAD9.
- (7Z)-octadecenoyl-CoA + 8 CoA + 7 FAD + 8 H2O + 8 NAD+ → 9 acetyl-CoA + 7 FADH2 + 8 H+ + 8 NADH in the mitochondria. Enoyl Coenzyme A Hydratase (EC 4.2.1.17, 1.1.1.35, 1.1.1.211, 1.3.8.7, 1.3.8.8, 1.3.8.9, 2.3.1.16), encoded by ACAA1 or HSD17B10 or ACADVL or HADHA or ACADL or ACADM or ECHS1 or HADHB or HADH or ACAA2 or ACAD9.
- (6Z,9Z)-octadecadienoyl-CoA + 8 CoA + 6 FAD + 8 H2O + 8 NAD+ → 9 acetyl-CoA + 6 FADH2 + 8 H+ + 8 NADH in the mitochondria. Enoyl Coenzyme A Hydratase (EC 4.2.1.17, 1.1.1.35, 1.1.1.211, 1.3.8.7, 1.3.8.8, 1.3.8.9, 2.3.1.16), encoded by ACAA1 or HSD17B10 or ACADVL or HADHA or ACADL or ACADM or ECHS1 or HADHB or HADH or ACAA2 or ACAD9.
- 9-eicosenoyl-CoA + 9 CoA + 8 FAD + 9 H2O + 9 NAD+ → 10 acetyl-CoA + 8 FADH2 + 9 H+ + 9 NADH in the mitochondria. Enoyl Coenzyme A Hydratase (EC 4.2.1.17, 1.1.1.35, 1.1.1.211, 1.3.8.7, 1.3.8.8, 1.3.8.9, 2.3.1.16), encoded by ACAA1 or HSD17B10 or ACADVL or HADHA or ACADL or ACADM or ECHS1 or HADHB or HADH or ACAA2 or ACAD9.
- (8Z,11Z)-eicosadienoyl-CoA + 9 CoA + 7 FAD + 9 H2O + 9 NAD+ → 10 acetyl-CoA + 7 FADH2 + 9 H+ + 9 NADH in the mitochondria. Enoyl Coenzyme A Hydratase (EC 4.2.1.17, 1.1.1.35, 1.1.1.211, 1.3.8.7, 1.3.8.8, 1.3.8.9, 2.3.1.16), encoded by ACAA1 or HSD17B10 or ACADVL or HADHA or ACADL or ACADM or ECHS1 or HADHB or HADH or ACAA2 or ACAD9.
- (5Z,8Z,11Z)-eicosatrienoyl-CoA + 9 CoA + 6 FAD + 9 H2O + 9 NAD+ → 10 acetyl-CoA + 6 FADH2 + 9 H+ + 9 NADH in the mitochondria. Enoyl Coenzyme A Hydratase (EC 4.2.1.17, 1.1.1.35, 1.1.1.211, 1.3.8.7, 1.3.8.8, 1.3.8.9, 2.3.1.16), encoded by ACAA1 or HSD17B10 or ACADVL or HADHA or ACADL or ACADM or ECHS1 or HADHB or HADH or ACAA2 or ACAD9.
- (11Z)-docosenoyl-CoA + 10 CoA + 9 FAD + 10 H2O + 10 NAD+ → 11 acetyl-CoA + 9 FADH2 + 10 H+ + 10 NADH in the mitochondria. Enoyl Coenzyme A Hydratase (EC 4.2.1.17, 1.1.1.35, 1.1.1.211, 1.3.8.7, 1.3.8.8, 1.3.8.9, 2.3.1.16), encoded by ACAA1 or HSD17B10 or ACADVL or HADHA or ACADL or ACADM or ECHS1 or HADHB or HADH or ACAA2 or ACAD9.
- (7Z,10Z,13Z,16Z)-docosatetraenoyl-CoA + 10 CoA + 6 FAD + 10 H2O + 10 NAD+ → 11 acetyl-CoA + 6 FADH2 + 10 H+ + 10 NADH in the mitochondria. Enoyl Coenzyme A Hydratase (EC 4.2.1.17, 1.1.1.35, 1.1.1.211, 1.3.8.7, 1.3.8.8, 1.3.8.9, 2.3.1.16), encoded by ACAA1 or HSD17B10 or ACADVL or HADHA or ACADL or ACADM or ECHS1 or HADHB or HADH or ACAA2 or ACAD9.
- (4Z,7Z,10Z,13Z,16Z)-docosapentaenoyl-CoA + 10 CoA + 5 FAD + 10 H2O + 10 NAD+ → 11 acetyl-CoA + 5 FADH2 + 10 H+ + 10 NADH in the mitochondria. Enoyl Coenzyme A Hydratase (EC 4.2.1.17, 1.1.1.35, 1.1.1.211, 1.3.8.7, 1.3.8.8, 1.3.8.9, 2.3.1.16), encoded by ACAA1 or HSD17B10 or ACADVL or HADHA or ACADL or ACADM or ECHS1 or HADHB or HADH or ACAA2 or ACAD9.
- (11Z,14Z)-eicosadienoyl-CoA + 9 CoA + 7 FAD + 9 H2O + 9 NAD+ → 10 acetyl-CoA + 7 FADH2 + 9 H+ + 9 NADH in the mitochondria. Enoyl Coenzyme A Hydratase (EC 4.2.1.17, 1.1.1.35, 1.1.1.211, 1.3.8.7, 1.3.8.8, 1.3.8.9, 2.3.1.16), encoded by ACAA1 or HSD17B10 or ACADVL or HADHA or ACADL or ACADM or ECHS1 or HADHB or HADH or ACAA2 or ACAD9.
- (13Z,16Z)-docosadienoyl-CoA + 10 CoA + 8 FAD + 10 H2O + 10 NAD+ → 11 acetyl-CoA + 8 FADH2 + 10 H+ + 10 NADH in the mitochondria. Enoyl Coenzyme A Hydratase (EC 4.2.1.17, 1.1.1.35, 1.1.1.211, 1.3.8.7, 1.3.8.8, 1.3.8.9, 2.3.1.16), encoded by ACAA1 or HSD17B10 or ACADVL or HADHA or ACADL or ACADM or ECHS1 or HADHB or HADH or ACAA2 or ACAD9.
- 10,13,16-docosatrienoyl-CoA + 10 CoA + 7 FAD + 10 H2O + 10 NAD+ → 11 acetyl-CoA + 7 FADH2 + 10 H+ + 10 NADH in the mitochondria. Enoyl Coenzyme A Hydratase (EC 4.2.1.17, 1.1.1.35, 1.1.1.211, 1.3.8.7, 1.3.8.8, 1.3.8.9, 2.3.1.16), encoded by ACAA1 or HSD17B10 or ACADVL or HADHA or ACADL or ACADM or ECHS1 or HADHB or HADH or ACAA2 or ACAD9.
- 8 CoA + 5 FAD + 8 H2O + linolenoyl-CoA + 8 NAD+ → 9 acetyl-CoA + 5 FADH2 + 8 H+ + 8 NADH in the mitochondria. Enoyl Coenzyme A Hydratase (EC 4.2.1.17, 1.1.1.35, 1.1.1.211, 1.3.8.7, 1.3.8.8, 1.3.8.9, 2.3.1.16), encoded by ACAA1 or HSD17B10 or ACADVL or HADHA or ACADL or ACADM or ECHS1 or HADHB or HADH or ACAA2 or ACAD9.
- (6Z,9Z,12Z,15Z)-octadecatetraenoyl-CoA + 8 CoA + 4 FAD + 8 H2O + 8 NAD+ → 9 acetyl-CoA + 4 FADH2 + 8 H+ + 8 NADH in the mitochondria. Enoyl Coenzyme A Hydratase (EC 4.2.1.17, 1.1.1.35, 1.1.1.211, 1.3.8.7, 1.3.8.8, 1.3.8.9, 2.3.1.16), encoded by ACAA1 or HSD17B10 or ACADVL or HADHA or ACADL or ACADM or ECHS1 or HADHB or HADH or ACAA2 or ACAD9.
- (8Z,11Z,14Z,17Z)-eicosatetraenoyl-CoA + 9 CoA + 5 FAD + 9 H2O + 9 NAD+ → 10 acetyl-CoA + 5 FADH2 + 9 H+ + 9 NADH in the mitochondria. Enoyl Coenzyme A Hydratase (EC 4.2.1.17, 1.1.1.35, 1.1.1.211, 1.3.8.7, 1.3.8.8, 1.3.8.9, 2.3.1.16), encoded by ACAA1 or HSD17B10 or ACADVL or HADHA or ACADL or ACADM or ECHS1 or HADHB or HADH or ACAA2 or ACAD9.
- (5Z,8Z,11Z,14Z,17Z)-eicosapentaenoyl-CoA + 9 CoA + 4 FAD + 9 H2O + 9 NAD+ → 10 acetyl-CoA + 4 FADH2 + 9 H+ + 9 NADH in the mitochondria. Enoyl Coenzyme A Hydratase (EC 4.2.1.17, 1.1.1.35, 1.1.1.211, 1.3.8.7, 1.3.8.8, 1.3.8.9, 2.3.1.16), encoded by ACAA1 or HSD17B10 or ACADVL or HADHA or ACADL or ACADM or ECHS1 or HADHB or HADH or ACAA2 or ACAD9.
- (7Z,10Z,13Z,16Z,19Z)-docosapentaenoyl-CoA + 10 CoA + 5 FAD + 10 H2O + 10 NAD+ → 11 acetyl-CoA + 5 FADH2 + 10 H+ + 10 NADH in the mitochondria. Enoyl Coenzyme A Hydratase (EC 4.2.1.17, 1.1.1.35, 1.1.1.211, 1.3.8.7, 1.3.8.8, 1.3.8.9, 2.3.1.16), encoded by ACAA1 or HSD17B10 or ACADVL or HADHA or ACADL or ACADM or ECHS1 or HADHB or HADH or ACAA2 or ACAD9.
- (4Z,7Z,10Z,13Z,16Z,19Z)-docosahexaenoyl-CoA + 10 CoA + 4 FAD + 10 H2O + 10 NAD+ → 11 acetyl-CoA + 4 FADH2 + 10 H+ + 10 NADH in the mitochondria. HMR_3430 (EC 4.2.1.17, 1.1.1.35, 1.1.1.211, 1.3.8.7, 1.3.8.8, 1.3.8.9, 2.3.1.16), encoded by ACAA1 or HSD17B10 or ACADVL or HADHA or ACADL or ACADM or ECHS1 or HADHB or HADH or ACAA2 or ACAD9.
- (11Z,14Z,17Z)-eicosatrienoyl-CoA + 9 CoA + 6 FAD + 9 H2O + 9 NAD+ → 10 acetyl-CoA + 6 FADH2 + 9 H+ + 9 NADH in the mitochondria. Enoyl Coenzyme A Hydratase (EC 4.2.1.17, 1.1.1.35, 1.1.1.211, 1.3.8.7, 1.3.8.8, 1.3.8.9, 2.3.1.16), encoded by ACAA1 or HSD17B10 or ACADVL or HADHA or ACADL or ACADM or ECHS1 or HADHB or HADH or ACAA2 or ACAD9.
- 13,16,19-docosatrienoyl-CoA + 10 CoA + 7 FAD + 10 H2O + 10 NAD+ → 11 acetyl-CoA + 7 FADH2 + 10 H+ + 10 NADH in the mitochondria. Enoyl Coenzyme A Hydratase (EC 4.2.1.17, 1.1.1.35, 1.1.1.211, 1.3.8.7, 1.3.8.8, 1.3.8.9, 2.3.1.16), encoded by ACAA1 or HSD17B10 or ACADVL or HADHA or ACADL or ACADM or ECHS1 or HADHB or HADH or ACAA2 or ACAD9.
- 10,13,16,19-docosatetraenoyl-CoA + 10 CoA + 6 FAD + 10 H2O + 10 NAD+ → 11 acetyl-CoA + 6 FADH2 + 10 H+ + 10 NADH in the mitochondria. Enoyl Coenzyme A Hydratase (EC 4.2.1.17, 1.1.1.35, 1.1.1.211, 1.3.8.7, 1.3.8.8, 1.3.8.9, 2.3.1.16), encoded by ACAA1 or HSD17B10 or ACADVL or HADHA or ACADL or ACADM or ECHS1 or HADHB or HADH or ACAA2 or ACAD9.